# Metabolic pathways - Streptomyces californicus (part 4 of 9)
KEGG pathway scal01100
Organism: Streptomyces californicus (Prokaryotes > Bacteria > Actinomycetota > Streptomyces)
Derived from the reference map by orthology, which does not show that the pathway is active here.
Only part of this genome's gene assignments is listed here.

Pyruvate oxidation, pyruvate => acetyl-CoA (module M00307, complete in this genome)
  Alternative to steps 1-3: Pyruvate <=> Acetyl-CoA. Pyruvate + CoA + NAD+ <=> Acetyl-CoA + CO2 + NADH + H+ (R00209, EC 1.2.1.104). Catalysed by pyruvate dehydrogenase E1 component: aceE; dihydrolipoyl dehydrogenase: lpdA; pyruvate dehydrogenase E2 component (dihydrolipoyllysine-residue acetyltransferase): sucB. Alternatively: 2 Reduced ferredoxin + Acetyl-CoA + CO2 + 2 H+ <=> 2 Oxidized ferredoxin + Pyruvate + CoA (R01196, EC 1.2.7.11). Catalysed by 2-oxoglutarate/2-oxoacid ferredoxin oxidoreductase subunit alpha: I6J39_21125; 2-oxoglutarate/2-oxoacid ferredoxin oxidoreductase subunit beta: I6J39_21120.
4. Enzyme N6-(dihydrolipoyl)lysine <=> Enzyme N6-(lipoyl)lysine. Reaction R07618 (lpdA), as in step 3 of module M00011.

Phosphatidylethanolamine (PE) biosynthesis, PA => PS => PE (module M00093, complete in this genome)
1. Phosphatidate <=> CDP-diacylglycerol. CTP + Phosphatidate <=> Diphosphate + CDP-diacylglycerol (R01799, EC 2.7.7.41). Catalysed by phosphatidate cytidylyltransferase: I6J39_26490.
2. CDP-diacylglycerol <=> Phosphatidylserine. CDP-diacylglycerol + L-Serine <=> CMP + Phosphatidylserine (R01800, EC 2.7.8.8). Catalysed by CDP-diacylglycerol---serine O-phosphatidyltransferase: pssA (I6J39_30165).
3. Phosphatidylserine <=> Phosphatidylethanolamine. Phosphatidylserine <=> Phosphatidylethanolamine + CO2 (R02055, EC 4.1.1.65). Catalysed by phosphatidylserine decarboxylase: I6J39_30170.

Cysteine biosynthesis, homocysteine + serine => cysteine (module M00338, complete in this genome)
1. L-Serine + L-Homocysteine <=> L-Cystathionine. L-Serine + L-Homocysteine <=> L-Cystathionine + H2O (R01290, EC 4.2.1.22). Catalysed by cystathionine beta-synthase: I6J39_12830.
2. L-Cystathionine <=> L-Cysteine. L-Cystathionine + H2O <=> L-Cysteine + Ammonia + 2-Oxobutanoate (R01001, EC 4.4.1.1). Catalysed by cystathionine gamma-lyase: I6J39_17330, I6J39_29825.

Phosphate acetyltransferase-acetate kinase pathway, acetyl-CoA => acetate (module M00579, complete in this genome)
1. Acetyl-CoA <=> Acetyl phosphate. Acetyl-CoA + Orthophosphate <=> CoA + Acetyl phosphate (R00230, EC 2.3.1.8). Catalysed by phosphate acetyltransferase: pta (I6J39_25180).
2. Acetyl phosphate <=> Acetate. ATP + Acetate <=> ADP + Acetyl phosphate (R00315, EC 2.7.2.1). Catalysed by acetate kinase: I6J39_25175.

Reductive citrate cycle (Arnon-Buchanan cycle) (module M00173, partly present)
1. Acetyl-CoA <=> Pyruvate. Reaction R01196 (I6J39_21125, I6J39_21120), as in the alternative to steps 1-3 of module M00307.
2. Pyruvate <=> Phosphoenolpyruvate. ATP + Pyruvate + Orthophosphate <=> AMP + Phosphoenolpyruvate + Diphosphate (R00206, EC 2.7.9.1). Catalysed by pyruvate, orthophosphate dikinase: I6J39_09540.
3. Phosphoenolpyruvate <=> Oxaloacetate. Orthophosphate + Oxaloacetate <=> H2O + Phosphoenolpyruvate + CO2 (R00345, EC 4.1.1.31). Catalysed by phosphoenolpyruvate carboxylase: ppc (I6J39_13200).
4. Oxaloacetate <=> (S)-Malate. Reaction R00342 (I6J39_22120), as in step 7 of module M00011.
5. (S)-Malate <=> Fumarate. Reaction R01082 (I6J39_23345, I6J39_23305), as in step 6 of module M00011.
6. Fumarate <=> Succinate. Reaction R02164 (I6J39_22240, I6J39_32300, I6J39_22235, I6J39_32305), as in step 5 of module M00011.
7. Succinate <=> Succinyl-CoA. Reaction R00405 (sucD, sucC), as in step 4 of module M00011.
8. Succinyl-CoA <=> 2-Oxoglutarate. Reaction R01197 (I6J39_21125, I6J39_21120), as in the alternative to steps 1-2 of module M00011.
9. 2-Oxoglutarate <=> Isocitrate. Reaction R00267 (I6J39_29880), as in step 3 of module M00010.
10. Isocitrate <=> cis-Aconitate. Reaction R01900 (acnA), as in step 2 of module M00010.
11. cis-Aconitate <=> Citrate. Reaction R01325 (acnA), as in step 2 of module M00010.
12. Citrate <=> (3S)-Citryl-CoA. Reaction R01322.
13. (3S)-Citryl-CoA <=> Oxaloacetate + Acetyl-CoA. Reaction R00354.

Cobalamin biosynthesis, aerobic, uroporphyrinogen III => precorrin 2 => cobyrinate a,c-diamide (module M00925, partly present)
1. Uroporphyrinogen III <=> Precorrin 2. Reaction R03194 (cobA, I6J39_19910), as in step 6 of module M00846.
2. Precorrin 2 <=> Precorrin 3A. S-Adenosyl-L-methionine + Precorrin 2 <=> S-Adenosyl-L-homocysteine + Precorrin 3A + H+ (R03948, EC 2.1.1.130). Catalysed by precorrin-2 C20-methyltransferase / precorrin-3B C17-methyltransferase: I6J39_18020.
3. Precorrin 3A <=> Precorrin 3B. Precorrin 3A + Oxygen + NADH + H+ <=> Precorrin 3B + NAD+ + H2O (R05217, EC 1.14.13.83). Catalysed by precorrin-3B synthase: I6J39_18030.
4. Precorrin 3B <=> Precorrin 4. S-Adenosyl-L-methionine + Precorrin 3B <=> S-Adenosyl-L-homocysteine + Precorrin 4 (R05180, EC 2.1.1.131). Catalysed by precorrin-2 C20-methyltransferase / precorrin-3B C17-methyltransferase: I6J39_18020.
5. Precorrin 4 <=> Precorrin 5. S-Adenosyl-L-methionine + Precorrin 4 <=> S-Adenosyl-L-homocysteine + Precorrin 5 (R05181, EC 2.1.1.133). Catalysed by precorrin-4/cobalt-precorrin-4 C11-methyltransferase: cobM (I6J39_17975).
6. Precorrin 5 <=> Precorrin 6X. Precorrin 6X + Acetate + S-Adenosyl-L-homocysteine <=> Precorrin 5 + S-Adenosyl-L-methionine + H2O (R05219, EC 2.1.1.152). Catalysed by precorrin-6A synthase: I6J39_29930.
7. Precorrin 6X <=> Precorrin 6Y. Precorrin 6Y + NADP+ <=> Precorrin 6X + NADPH + H+ (R05150, EC 1.3.1.54). Catalysed by precorrin-6A/cobalt-precorrin-6A reductase: I6J39_18015.
8. Precorrin 6Y <=> Precorrin 8X. 2 S-Adenosyl-L-methionine + Precorrin 6Y <=> 2 S-Adenosyl-L-homocysteine + Precorrin 8X + CO2 (R05149, EC 2.1.1.132). Catalysed by precorrin-6B C5,15-methyltransferase / cobalt-precorrin-6B C5,C15-methyltransferase: cbiE (I6J39_04900), I6J39_17970.
9. Precorrin 8X <=> Hydrogenobyrinate (R05177, EC 5.4.99.61). Catalysed by precorrin-8X/cobalt-precorrin-8 methylmutase: I6J39_18025.
10. Hydrogenobyrinate <=> Hydrogenobyrinate a,c diamide. Hydrogenobyrinate + 2 L-Glutamine + 2 ATP + 2 H2O <=> Hydrogenobyrinate a,c diamide + 2 Orthophosphate + 2 L-Glutamate + 2 ADP (R05224, EC 6.3.5.9). Catalysed by cobyrinic acid a,c-diamide synthase: I6J39_06450.
11. Hydrogenobyrinate a,c diamide <=> Cob(II)yrinate a,c diamide. Hydrogenobyrinate a,c diamide + Cobalt ion + ATP + H2O <=> Cob(II)yrinate a,c diamide + Orthophosphate + ADP + H+ (R05227, EC 6.6.1.2). Catalysed by cobaltochelatase CobN: cobN (I6J39_18035).

Tetrahydrofolate biosynthesis, GTP => THF (module M00126, partly present)
1. GTP <=> Formamidopyrimidine nucleoside triphosphate. GTP + H2O <=> Formamidopyrimidine nucleoside triphosphate (R00428, EC 3.5.4.16). Catalysed by GTP cyclohydrolase IA: folE (I6J39_19540), folE (I6J39_34615).
2. Formamidopyrimidine nucleoside triphosphate <=> 2,5-Diaminopyrimidine nucleoside triphosphate. Formamidopyrimidine nucleoside triphosphate + H2O <=> 2,5-Diaminopyrimidine nucleoside triphosphate + Formate (R05046, EC 3.5.4.16). Catalysed by GTP cyclohydrolase IA: folE.
3. 2,5-Diaminopyrimidine nucleoside triphosphate <=> 2,5-Diamino-6-(5'-triphosphoryl-3',4'-trihydroxy-2'-oxopentyl)-amino-4-oxopyrimidine (R05048, EC 3.5.4.16). Catalysed by GTP cyclohydrolase IA: folE.
4. 2,5-Diamino-6-(5'-triphosphoryl-3',4'-trihydroxy-2'-oxopentyl)-amino-4-oxopyrimidine <=> 7,8-Dihydroneopterin 3'-triphosphate. 7,8-Dihydroneopterin 3'-triphosphate + H2O <=> 2,5-Diamino-6-(5'-triphosphoryl-3',4'-trihydroxy-2'-oxopentyl)-amino-4-oxopyrimidine (R04639, EC 3.5.4.16). Catalysed by GTP cyclohydrolase IA: folE.
5. 7,8-Dihydroneopterin 3'-triphosphate <=> Dihydroneopterin phosphate. Reaction R04638.
6. Dihydroneopterin phosphate <=> 7,8-Dihydroneopterin. Reaction R04621.
  Alternative to steps 5-6: 7,8-Dihydroneopterin 3'-triphosphate <=> 7,8-Dihydroneopterin. 7,8-Dihydroneopterin 3'-triphosphate + 3 H2O <=> 7,8-Dihydroneopterin + 3 Orthophosphate (R04620, EC 3.1.3.1). Catalysed by alkaline phosphatase D: I6J39_03405, I6J39_08465.
7. 7,8-Dihydroneopterin <=> 6-(Hydroxymethyl)-7,8-dihydropterin. 7,8-Dihydroneopterin <=> Glycolaldehyde + 6-(Hydroxymethyl)-7,8-dihydropterin (R03504, EC 4.1.2.25). Catalysed by 7,8-dihydroneopterin aldolase/epimerase/oxygenase: folB (I6J39_19555).
8. 6-(Hydroxymethyl)-7,8-dihydropterin <=> 6-Hydroxymethyl-7,8-dihydropterin diphosphate. ATP + 6-(Hydroxymethyl)-7,8-dihydropterin <=> AMP + 6-Hydroxymethyl-7,8-dihydropterin diphosphate (R03503, EC 2.7.6.3). Catalysed by 2-amino-4-hydroxy-6-hydroxymethyldihydropteridine diphosphokinase: folK (I6J39_19550).
9. From the product of step 7: 6-(Hydroxymethyl)-7,8-dihydropterin <=> Dihydropteroate. 6-(Hydroxymethyl)-7,8-dihydropterin + 4-Aminobenzoate <=> Dihydropteroate + H2O (R03066, EC 2.5.1.15). Catalysed by dihydropteroate synthase: folP (I6J39_19565), folP (I6J39_23820).
10. From the product of step 8: 6-Hydroxymethyl-7,8-dihydropterin diphosphate <=> Dihydropteroate. 6-Hydroxymethyl-7,8-dihydropterin diphosphate + 4-Aminobenzoate <=> Diphosphate + Dihydropteroate (R03067, EC 2.5.1.15). Catalysed by dihydropteroate synthase: folP.
11. Dihydropteroate <=> Dihydrofolate. ATP + Dihydropteroate + L-Glutamate <=> ADP + Orthophosphate + Dihydrofolate (R02237, EC 6.3.2.12, 6.3.2.17). Catalysed by dihydrofolate synthase / folylpolyglutamate synthase: I6J39_10290.
12. Dihydrofolate <=> Tetrahydrofolate. Reaction R00936 or R00939.

Lysine degradation, bacteria, L-lysine => glutarate => succinate/acetyl-CoA (module M00957, partly present)
1. L-Lysine <=> 5-Aminopentanamide. L-Lysine + Oxygen <=> 5-Aminopentanamide + CO2 + H2O (R00449, EC 1.13.12.2). Catalysed by lysine 2-monooxygenase: I6J39_04415.
2. 5-Aminopentanamide <=> 5-Aminopentanoate. 5-Aminopentanamide + H2O <=> 5-Aminopentanoate + Ammonia (R02273, EC 3.5.1.30). Catalysed by 5-aminopentanamidase: I6J39_04420.
3. 5-Aminopentanoate <=> 5-Oxopentanoate. 5-Aminopentanoate + 2-Oxoglutarate <=> 5-Oxopentanoate + L-Glutamate (R02274, EC 2.6.1.48). Catalysed by 4-aminobutyrate aminotransferase / (S)-3-amino-2-methylpropionate transaminase / 5-aminovalerate transaminase: gabT.
4. 5-Oxopentanoate <=> Glutarate. 5-Oxopentanoate + NAD+ + H2O <=> Glutarate + NADH + H+ (R02401, EC 1.2.1.20). Catalysed by succinate-semialdehyde dehydrogenase / glutarate-semialdehyde dehydrogenase: I6J39_00910, I6J39_04370, I6J39_21930, I6J39_33195.
5. Glutarate + 2-Oxoglutarate <=> (S)-2-Hydroxyglutarate + Succinate. Reaction R12216.
6. (S)-2-Hydroxyglutarate <=> 2-Oxoglutarate. (S)-2-Hydroxyglutarate + Quinone <=> 2-Oxoglutarate + Hydroquinone (R12217, EC 1.1.5.13). Catalysed by (S)-2-hydroxyglutarate dehydrogenase: lhgO (I6J39_18465).
7. From the product of step 4: Glutarate <=> Glutaryl-CoA. Reaction R13035.
8. Glutaryl-CoA <=> Crotonoyl-CoA. Glutaryl-CoA + Electron-transferring flavoprotein <=> Crotonoyl-CoA + Reduced electron-transferring flavoprotein + CO2 (R02488, EC 1.3.8.6). Catalysed by glutaryl-CoA dehydrogenase: I6J39_05925.
9. Crotonoyl-CoA <=> (S)-3-Hydroxybutanoyl-CoA. Reaction R03026 (I6J39_25340, I6J39_29905, I6J39_29575, I6J39_31240), as in step 26 of module M00087.
10. (S)-3-Hydroxybutanoyl-CoA <=> Acetoacetyl-CoA. Reaction R01975 (I6J39_29575, I6J39_31240), as in step 27 of module M00087.
11. Acetoacetyl-CoA <=> Acetyl-CoA. Reaction R00238 (I6J39_00740, I6J39_07160, I6J39_08765, I6J39_12840, I6J39_14045, I6J39_25040, I6J39_29000, I6J39_29580, I6J39_31235, I6J39_08610, I6J39_28395), as in step 28 of module M00087.

Leucine degradation, leucine => acetoacetate + acetyl-CoA (module M00036, partly present)
1. L-Leucine <=> 4-Methyl-2-oxopentanoate. L-Leucine + 2-Oxoglutarate <=> 4-Methyl-2-oxopentanoate + L-Glutamate (R01090, EC 2.6.1.42). Catalysed by branched-chain amino acid aminotransferase: I6J39_04830, I6J39_25805.
2. 4-Methyl-2-oxopentanoate + Enzyme N6-(lipoyl)lysine => [Dihydrolipoyllysine-residue (2-methylpropanoyl)transferase] S-(3-methylbutanoyl)dihydrolipoyllysine. 4-Methyl-2-oxopentanoate + Thiamin diphosphate <=> 3-Methyl-1-hydroxybutyl-ThPP + CO2 (R07601, EC 1.2.4.4). Catalysed by 2-oxoisovalerate dehydrogenase E1 component subunit alpha: pdhA (I6J39_16375), pdhA (I6J39_16460); 2-oxoisovalerate dehydrogenase E1 component subunit beta: I6J39_16370, I6J39_16455. Then: 3-Methyl-1-hydroxybutyl-ThPP + Enzyme N6-(lipoyl)lysine <=> [Dihydrolipoyllysine-residue (2-methylpropanoyl)transferase] S-(3-methylbutanoyl)dihydrolipoyllysine + Thiamin diphosphate (R07602, EC 1.2.4.4). Catalysed by 2-oxoisovalerate dehydrogenase E1 component subunit alpha: pdhA; 2-oxoisovalerate dehydrogenase E1 component subunit beta: I6J39_16370, I6J39_16455.
3. [Dihydrolipoyllysine-residue (2-methylpropanoyl)transferase] S-(3-methylbutanoyl)dihydrolipoyllysine <=> 3-Methylbutanoyl-CoA + Enzyme N6-(dihydrolipoyl)lysine. 3-Methylbutanoyl-CoA + Enzyme N6-(dihydrolipoyl)lysine <=> CoA + [Dihydrolipoyllysine-residue (2-methylpropanoyl)transferase] S-(3-methylbutanoyl)dihydrolipoyllysine (R04097, EC 2.3.1.168). Catalysed by 2-oxoisovalerate dehydrogenase E2 component (dihydrolipoyl transacylase): I6J39_16365, I6J39_16450.
4. Enzyme N6-(dihydrolipoyl)lysine <=> Enzyme N6-(lipoyl)lysine. Reaction R07618 (lpdA), as in step 3 of module M00011.
5. From the product of step 3: 3-Methylbutanoyl-CoA <=> 3-Methylcrotonyl-CoA. 3-Methylbutanoyl-CoA + FAD <=> 3-Methylcrotonyl-CoA + FADH2 (R04095, EC 1.3.8.7). Catalysed by acyl-CoA dehydrogenase: I6J39_02575, I6J39_05590.
6. 3-Methylcrotonyl-CoA <=> 3-Methylglutaconyl-CoA. ATP + 3-Methylcrotonyl-CoA + HCO3- <=> ADP + Orthophosphate + 3-Methylglutaconyl-CoA (R04138, EC 6.4.1.4). Catalysed by 3-methylcrotonyl-CoA carboxylase alpha subunit: I6J39_11215; 3-methylcrotonyl-CoA carboxylase beta subunit: I6J39_11210.
7. 3-Methylglutaconyl-CoA <=> (S)-3-Hydroxy-3-methylglutaryl-CoA. Reaction R02085.
8. (S)-3-Hydroxy-3-methylglutaryl-CoA <=> Acetoacetate. (S)-3-Hydroxy-3-methylglutaryl-CoA <=> Acetyl-CoA + Acetoacetate (R01360, EC 4.1.3.4). Catalysed by hydroxymethylglutaryl-CoA lyase: I6J39_11220.

Phenylacetate degradation, phenylaxetate => acetyl-CoA/succinyl-CoA (module M00878, partly present)
1. Phenylacetic acid <=> Phenylacetyl-CoA. ATP + Phenylacetic acid + CoA <=> AMP + Diphosphate + Phenylacetyl-CoA (R02539, EC 6.2.1.30). Catalysed by phenylacetate-CoA ligase: paaF (I6J39_00770).
2. Phenylacetyl-CoA <=> 2-(1,2-Epoxy-1,2-dihydrophenyl)acetyl-CoA. Phenylacetyl-CoA + Oxygen + NADPH + H+ <=> 2-(1,2-Epoxy-1,2-dihydrophenyl)acetyl-CoA + H2O + NADP+ (R09838, EC 1.14.13.149). Catalysed by ring-1,2-phenylacetyl-CoA epoxidase subunit PaaA: paaA (I6J39_16495); ring-1,2-phenylacetyl-CoA epoxidase subunit PaaB: paaB (I6J39_16500); ring-1,2-phenylacetyl-CoA epoxidase subunit PaaC: paaC (I6J39_16505); ring-1,2-phenylacetyl-CoA epoxidase subunit PaaD: paaJ (I6J39_16510).
3. 2-(1,2-Epoxy-1,2-dihydrophenyl)acetyl-CoA <=> 2-Oxepin-2(3H)-ylideneacetyl-CoA (R09837, EC 5.3.3.18). Catalysed by 2-(1,2-epoxy-1,2-dihydrophenyl)acetyl-CoA isomerase: I6J39_20535, I6J39_23835, I6J39_29995.
4. 2-Oxepin-2(3H)-ylideneacetyl-CoA <=> 3-Oxo-5,6-dehydrosuberyl-CoA semialdehyde. Reaction R09836.
5. 3-Oxo-5,6-dehydrosuberyl-CoA semialdehyde <=> 3-Oxo-5,6-dehydrosuberyl-CoA. Reaction R09820.
6. 3-Oxo-5,6-dehydrosuberyl-CoA <=> 5-Carboxy-2-pentenoyl-CoA. 3-Oxo-5,6-dehydrosuberyl-CoA + CoA <=> 5-Carboxy-2-pentenoyl-CoA + Acetyl-CoA (R09839, EC 2.3.1.223). Catalysed by 2-(1,2-epoxy-1,2-dihydrophenyl)acetyl-CoA isomerase: I6J39_20535, I6J39_23835, I6J39_29995.
7. 5-Carboxy-2-pentenoyl-CoA <=> (3S)-3-Hydroxyadipyl-CoA. 5-Carboxy-2-pentenoyl-CoA + H2O <=> (3S)-3-Hydroxyadipyl-CoA (R06942, EC 4.2.1.17). Catalysed by enoyl-CoA hydratase: I6J39_25340, I6J39_29905; 3-hydroxyacyl-CoA dehydrogenase / enoyl-CoA hydratase / 3-hydroxybutyryl-CoA epimerase: I6J39_29575, I6J39_31240.
8. (3S)-3-Hydroxyadipyl-CoA <=> 3-Oxoadipyl-CoA. (3S)-3-Hydroxyadipyl-CoA + NAD+ <=> 3-Oxoadipyl-CoA + NADH + H+ (R06941, EC 1.1.1.157, 1.1.1.35). Catalysed by 3-hydroxybutyryl-CoA dehydrogenase: I6J39_01090, I6J39_04255, I6J39_05090, I6J39_24970, I6J39_28980, I6J39_30215; 3-hydroxyacyl-CoA dehydrogenase / enoyl-CoA hydratase / 3-hydroxybutyryl-CoA epimerase: I6J39_29575, I6J39_31240.
9. 3-Oxoadipyl-CoA <=> Succinyl-CoA. Succinyl-CoA + Acetyl-CoA <=> CoA + 3-Oxoadipyl-CoA (R00829, EC 2.3.1.16). Catalysed by acetyl-CoA acyltransferase: I6J39_08610, I6J39_28395.

Shikimate pathway, phosphoenolpyruvate + erythrose-4P => chorismate (module M00022, partly present)
1. Phosphoenolpyruvate + D-Erythrose 4-phosphate <=> 2-Dehydro-3-deoxy-D-arabino-heptonate 7-phosphate. Phosphoenolpyruvate + D-Erythrose 4-phosphate + H2O <=> 2-Dehydro-3-deoxy-D-arabino-heptonate 7-phosphate + Orthophosphate (R01826, EC 2.5.1.54). Catalysed by 3-deoxy-7-phosphoheptulonate synthase: I6J39_07690.
2. 2-Dehydro-3-deoxy-D-arabino-heptonate 7-phosphate <=> 3-Dehydroquinate. 2-Dehydro-3-deoxy-D-arabino-heptonate 7-phosphate <=> 3-Dehydroquinate + Orthophosphate (R03083, EC 4.2.3.4). Catalysed by shikimate kinase / 3-dehydroquinate synthase: I6J39_04570.
3. 3-Dehydroquinate <=> 3-Dehydroshikimate. 3-Dehydroquinate <=> 3-Dehydroshikimate + H2O (R03084, EC 4.2.1.10). Catalysed by 3-dehydroquinate dehydratase II: I6J39_04565.
4. 3-Dehydroshikimate <=> Shikimate. Reaction R02413.
5. Shikimate <=> Shikimate 3-phosphate. ATP + Shikimate <=> ADP + Shikimate 3-phosphate (R02412, EC 2.7.1.71). Catalysed by shikimate kinase / 3-dehydroquinate synthase: I6J39_04570.
6. Shikimate 3-phosphate <=> 5-O-(1-Carboxyvinyl)-3-phosphoshikimate. Phosphoenolpyruvate + Shikimate 3-phosphate <=> Orthophosphate + 5-O-(1-Carboxyvinyl)-3-phosphoshikimate (R03460, EC 2.5.1.19). Catalysed by 3-phosphoshikimate 1-carboxyvinyltransferase: aroA (I6J39_24210), aroA (I6J39_26785).
7. 5-O-(1-Carboxyvinyl)-3-phosphoshikimate <=> Chorismate. 5-O-(1-Carboxyvinyl)-3-phosphoshikimate <=> Chorismate + Orthophosphate (R01714, EC 4.2.3.5). Catalysed by chorismate synthase: aroC (I6J39_04575).

Tryptophan biosynthesis, chorismate => tryptophan (module M00023, partly present)
1. Chorismate <=> Anthranilate. Chorismate + Ammonia <=> Anthranilate + Pyruvate + H2O (R00985, EC 4.1.3.27). Catalysed by anthranilate synthase component I: I6J39_07305. Alternatively: Chorismate + L-Glutamine <=> Anthranilate + Pyruvate + L-Glutamate (R00986, EC 4.1.3.27). Catalysed by anthranilate synthase component I: I6J39_07305.
2. Anthranilate <=> N-(5-Phospho-D-ribosyl)anthranilate. N-(5-Phospho-D-ribosyl)anthranilate + Diphosphate <=> Anthranilate + 5-Phospho-alpha-D-ribose 1-diphosphate (R01073, EC 2.4.2.18). Catalysed by anthranilate phosphoribosyltransferase: trpD (I6J39_02305), trpD (I6J39_07820).
3. N-(5-Phospho-D-ribosyl)anthranilate <=> 1-(2-Carboxyphenylamino)-1-deoxy-D-ribulose 5-phosphate (R03509, EC 5.3.1.24). Catalysed by phosphoribosyl isomerase A: priA.
4. 1-(2-Carboxyphenylamino)-1-deoxy-D-ribulose 5-phosphate <=> Indoleglycerol phosphate. 1-(2-Carboxyphenylamino)-1-deoxy-D-ribulose 5-phosphate <=> Indoleglycerol phosphate + CO2 + H2O (R03508, EC 4.1.1.48). Catalysed by indole-3-glycerol phosphate synthase: trpC (I6J39_07285).
5. Indoleglycerol phosphate <=> L-Tryptophan. L-Serine + Indoleglycerol phosphate <=> L-Tryptophan + D-Glyceraldehyde 3-phosphate + H2O (R02722, EC 4.2.1.20). Catalysed by tryptophan synthase alpha chain: I6J39_07270; tryptophan synthase beta chain: trpB (I6J39_07275).

De novo pyrimidine biosynthesis, glutamine (+ PRPP) => UMP (module M00051, partly present)
1. L-Glutamine <=> Carbamoyl phosphate. Reaction R00575 (carB, carA), as in step 2 of module M00978.
2. Carbamoyl phosphate <=> N-Carbamoyl-L-aspartate. Carbamoyl phosphate + L-Aspartate <=> Orthophosphate + N-Carbamoyl-L-aspartate (R01397, EC 2.1.3.2). Catalysed by aspartate carbamoyltransferase catalytic subunit: I6J39_04530.
3. N-Carbamoyl-L-aspartate <=> (S)-Dihydroorotate. (S)-Dihydroorotate + H2O <=> N-Carbamoyl-L-aspartate (R01993, EC 3.5.2.3). Catalysed by dihydroorotase: I6J39_04525.
4. (S)-Dihydroorotate <=> Orotate. (S)-Dihydroorotate + Quinone <=> Orotate + Hydroquinone (R01868, EC 1.3.5.2). Catalysed by dihydroorotate dehydrogenase: I6J39_04505.
5. Orotate + 5-Phospho-alpha-D-ribose 1-diphosphate <=> Orotidine 5'-phosphate. Orotidine 5'-phosphate + Diphosphate <=> Orotate + 5-Phospho-alpha-D-ribose 1-diphosphate (R01870, EC 2.4.2.10). Catalysed by orotate phosphoribosyltransferase: I6J39_15665.
6. Orotidine 5'-phosphate <=> UMP. Orotidine 5'-phosphate <=> UMP + CO2 (R00965, EC 4.1.1.23). Catalysed by orotidine-5'-phosphate decarboxylase: pyrF (I6J39_04500).

F420 biosynthesis, archaea (module M00378, partly present)
1. 5-Amino-6-(1-D-ribitylamino)uracil <=> 5-Amino-5-(4-hydroxybenzyl)-6-(D-ribitylimino)-5,6-dihydrouracil. 5-Amino-6-(1-D-ribitylamino)uracil + L-Tyrosine + S-Adenosyl-L-methionine <=> 5-Amino-5-(4-hydroxybenzyl)-6-(D-ribitylimino)-5,6-dihydrouracil + Iminoglycine + L-Methionine + 5'-Deoxyadenosine (R12161, EC 2.5.1.147). Catalysed by FO synthase: I6J39_13895.
2. 5-Amino-5-(4-hydroxybenzyl)-6-(D-ribitylimino)-5,6-dihydrouracil <=> 7,8-Didemethyl-8-hydroxy-5-deazariboflavin. 5-Amino-5-(4-hydroxybenzyl)-6-(D-ribitylimino)-5,6-dihydrouracil + S-Adenosyl-L-methionine <=> 7,8-Didemethyl-8-hydroxy-5-deazariboflavin + Ammonia + L-Methionine + 5'-Deoxyadenosine (R12162, EC 4.3.1.32). Catalysed by FO synthase: I6J39_13895.
3. New starting compound: (2S)-2-Phospholactate <=> (2S)-Lactyl-2-diphospho-5'-guanosine. (2S)-2-Phospholactate + GTP <=> (2S)-Lactyl-2-diphospho-5'-guanosine + Diphosphate (R09397, EC 2.7.7.68). Catalysed by 2-phospho-L-lactate/phosphoenolpyruvate guanylyltransferase: cofC (I6J39_26120).
4. (2S)-Lactyl-2-diphospho-5'-guanosine + 7,8-Didemethyl-8-hydroxy-5-deazariboflavin <=> Coenzyme F420-0. 7,8-Didemethyl-8-hydroxy-5-deazariboflavin + (2S)-Lactyl-2-diphospho-5'-guanosine <=> Coenzyme F420-0 + GMP (R09398, EC 2.7.8.28). Catalysed by LPPG:FO 2-phospho-L-lactate transferase: I6J39_12565.
5. Coenzyme F420-0 <=> Coenzyme F420-1. Coenzyme F420-0 + GTP + L-Glutamate <=> Coenzyme F420-1 + GDP + Orthophosphate (R09399, EC 6.3.2.31). Catalysed by dehydro coenzyme F420 reductase / coenzyme F420-0:L-glutamate ligase / coenzyme F420-1:gamma-L-glutamate ligase: I6J39_12570.
6. Coenzyme F420-1 <=> Coenzyme F420. Coenzyme F420-1 + GTP + L-Glutamate <=> Coenzyme F420 + GDP + Orthophosphate (R09400, EC 6.3.2.34). Catalysed by dehydro coenzyme F420 reductase / coenzyme F420-0:L-glutamate ligase / coenzyme F420-1:gamma-L-glutamate ligase: I6J39_12570.

Pimeloyl-ACP biosynthesis, BioC-BioH pathway, malonyl-ACP => pimeloyl-ACP (module M00572, partly present)
1. Malonyl-[acyl-carrier protein] <=> Malonyl-[acp] methyl ester. Reaction R09543.
2. Malonyl-[acp] methyl ester <=> 3-Ketoglutaryl-[acp] methyl ester. Malonyl-[acp] methyl ester + Malonyl-[acyl-carrier protein] <=> 3-Ketoglutaryl-[acp] methyl ester + CO2 + Acyl-carrier protein (R10115, EC 2.3.1.179). Catalysed by 3-oxoacyl-[acyl-carrier-protein] synthase II: I6J39_01575, fabF, I6J39_30055, I6J39_30615, I6J39_30625, I6J39_30640, I6J39_30645.
3. 3-Ketoglutaryl-[acp] methyl ester <=> 3-Hydroxyglutaryl-[acp] methyl ester. 3-Ketoglutaryl-[acp] methyl ester + NADPH + H+ <=> 3-Hydroxyglutaryl-[acp] methyl ester + NADP+ (R10116, EC 1.1.1.100). Catalysed by 3-oxoacyl-[acyl-carrier protein] reductase: fabG, I6J39_06345, I6J39_07170, I6J39_09865, I6J39_09870, I6J39_14050, I6J39_14320, I6J39_27115, I6J39_29435, I6J39_29715, I6J39_30035.
4. 3-Hydroxyglutaryl-[acp] methyl ester <=> Enoylglutaryl-[acp] methyl ester. 3-Hydroxyglutaryl-[acp] methyl ester <=> Enoylglutaryl-[acp] methyl ester + H2O (R10117, EC 4.2.1.59). Catalysed by 3-hydroxyacyl-[acyl-carrier-protein] dehydratase: I6J39_30685, I6J39_30690.
5. Enoylglutaryl-[acp] methyl ester <=> Glutaryl-[acp] methyl ester. Reaction R10118.
6. Glutaryl-[acp] methyl ester <=> 3-Ketopimeloyl-[acp] methyl ester. Glutaryl-[acp] methyl ester + Malonyl-[acyl-carrier protein] <=> 3-Ketopimeloyl-[acp] methyl ester + CO2 + Acyl-carrier protein (R10119, EC 2.3.1.179). Catalysed by 3-oxoacyl-[acyl-carrier-protein] synthase II: I6J39_01575, fabF, I6J39_30055, I6J39_30615, I6J39_30625, I6J39_30640, I6J39_30645.
7. 3-Ketopimeloyl-[acp] methyl ester <=> 3-Hydroxypimeloyl-[acp] methyl ester. 3-Ketopimeloyl-[acp] methyl ester + NADPH + H+ <=> 3-Hydroxypimeloyl-[acp] methyl ester + NADP+ (R10120, EC 1.1.1.100). Catalysed by 3-oxoacyl-[acyl-carrier protein] reductase: fabG, I6J39_06345, I6J39_07170, I6J39_09865, I6J39_09870, I6J39_14050, I6J39_14320, I6J39_27115, I6J39_29435, I6J39_29715, I6J39_30035.
8. 3-Hydroxypimeloyl-[acp] methyl ester <=> Enoylpimeloyl-[acp] methyl ester. 3-Hydroxypimeloyl-[acp] methyl ester <=> Enoylpimeloyl-[acp] methyl ester + H2O (R10121, EC 4.2.1.59). Catalysed by 3-hydroxyacyl-[acyl-carrier-protein] dehydratase: I6J39_30685, I6J39_30690.
9. Enoylpimeloyl-[acp] methyl ester <=> Pimeloyl-[acyl-carrier protein] methyl ester. Reaction R10122.
10. Pimeloyl-[acyl-carrier protein] methyl ester <=> Pimeloyl-[acyl-carrier protein]. Reaction R09725.

NAD biosynthesis, tryptophan => quinolinate => NAD (module M00912, partly present)
1. L-Tryptophan <=> L-Formylkynurenine. L-Tryptophan + Oxygen <=> L-Formylkynurenine (R00678, EC 1.13.11.11). Catalysed by tryptophan 2,3-dioxygenase: I6J39_02310, I6J39_15640.
2. L-Formylkynurenine <=> L-Kynurenine. Reaction R01959.
3. L-Kynurenine <=> 3-Hydroxy-L-kynurenine. Reaction R01960.
4. 3-Hydroxy-L-kynurenine <=> 3-Hydroxyanthranilate. 3-Hydroxy-L-kynurenine + H2O <=> 3-Hydroxyanthranilate + L-Alanine (R02668, EC 3.7.1.3). Catalysed by kynureninase: kynU (I6J39_15635), kynU (I6J39_28910).
5. 3-Hydroxyanthranilate <=> 2-Amino-3-carboxymuconate semialdehyde. 3-Hydroxyanthranilate + Oxygen <=> 2-Amino-3-carboxymuconate semialdehyde (R02665, EC 1.13.11.6). Catalysed by 3-hydroxyanthranilate 3,4-dioxygenase: I6J39_28930.
6. 2-Amino-3-carboxymuconate semialdehyde <=> Quinolinate. Quinolinate + H2O <=> 2-Amino-3-carboxymuconate semialdehyde (R04293). Non-enzymatic.
7. Quinolinate <=> Nicotinate D-ribonucleotide. Reaction R03348 (I6J39_19660), as in step 3 of module M00115.
8. Nicotinate D-ribonucleotide <=> Deamino-NAD+. Reaction R03005 (I6J39_10150, I6J39_06005), as in step 4 of module M00115.
9. Deamino-NAD+ <=> NAD+. Reaction R00257 (I6J39_08310), as in step 5 of module M00115.

Thiamine biosynthesis, prokaryotes, AIR (+ DXP/glycine) => TMP/TPP (module M00895, partly present)
1. Sulfur-carrier protein <=> Adenylyl-[sulfur-carrier protein]. Reaction R07459.
2. Adenylyl-[sulfur-carrier protein] <=> Thiocarboxy-[sulfur-carrier protein]. Reaction R07461.
3. New starting compound: Glycine <=> Iminoglycine. Glycine + Oxygen <=> Iminoglycine + Hydrogen peroxide (R07463, EC 1.4.3.19). Catalysed by glycine oxidase: thiO (I6J39_07650).
4. 1-Deoxy-D-xylulose 5-phosphate + Iminoglycine + Thiocarboxy-[sulfur-carrier protein] <=> 2-[(2R,5Z)-2-Carboxy-4-methylthiazol-5(2H)-ylidene]ethyl phosphate. 1-Deoxy-D-xylulose 5-phosphate + Iminoglycine + Thiocarboxy-[sulfur-carrier protein] <=> 2-[(2R,5Z)-2-Carboxy-4-methylthiazol-5(2H)-ylidene]ethyl phosphate + Sulfur-carrier protein + 2 H2O (R10247, EC 2.8.1.10). Catalysed by thiazole synthase: I6J39_07660.
5. 2-[(2R,5Z)-2-Carboxy-4-methylthiazol-5(2H)-ylidene]ethyl phosphate <=> 2-(2-Carboxy-4-methylthiazol-5-yl)ethyl phosphate. Reaction R09977.
6. New starting compound: Aminoimidazole ribotide <=> 4-Amino-2-methyl-5-(phosphooxymethyl)pyrimidine. Aminoimidazole ribotide + S-Adenosyl-L-methionine <=> 4-Amino-2-methyl-5-(phosphooxymethyl)pyrimidine + 5'-Deoxyadenosine + L-Methionine + Formate + CO (R03472, EC 4.1.99.17). Catalysed by phosphomethylpyrimidine synthase: thiC (I6J39_17365).
7. 4-Amino-2-methyl-5-(phosphooxymethyl)pyrimidine <=> 4-Amino-5-hydroxymethyl-2-methylpyrimidine diphosphate. ATP + 4-Amino-2-methyl-5-(phosphooxymethyl)pyrimidine <=> ADP + 4-Amino-5-hydroxymethyl-2-methylpyrimidine diphosphate (R04509, EC 2.7.4.7). Catalysed by hydroxymethylpyrimidine/phosphomethylpyrimidine kinase: thiD (I6J39_26155).
8. 4-Amino-5-hydroxymethyl-2-methylpyrimidine diphosphate + 2-(2-Carboxy-4-methylthiazol-5-yl)ethyl phosphate <=> Thiamin monophosphate. 4-Amino-5-hydroxymethyl-2-methylpyrimidine diphosphate + 2-(2-Carboxy-4-methylthiazol-5-yl)ethyl phosphate <=> Thiamin monophosphate + Diphosphate + CO2 (R10712, EC 2.5.1.3). Catalysed by thiamine-phosphate pyrophosphorylase: I6J39_07630.
9. Thiamin monophosphate <=> Thiamin diphosphate. ATP + Thiamin monophosphate <=> ADP + Thiamin diphosphate (R00617, EC 2.7.4.16). Catalysed by thiamine-monophosphate kinase: I6J39_26150.

Tryptophan metabolism, tryptophan => kynurenine => 2-aminomuconate (module M00038, partly present)
1. L-Tryptophan <=> L-Formylkynurenine. Reaction R00678 (I6J39_02310, I6J39_15640), as in step 1 of module M00912.
2. L-Formylkynurenine <=> L-Kynurenine. Reaction R01959.
3. L-Kynurenine <=> 3-Hydroxy-L-kynurenine. Reaction R01960.
4. 3-Hydroxy-L-kynurenine <=> 3-Hydroxyanthranilate. Reaction R02668 (kynU), as in step 4 of module M00912.
5. 3-Hydroxyanthranilate <=> 2-Amino-3-carboxymuconate semialdehyde. Reaction R02665 (I6J39_28930), as in step 5 of module M00912.
6. 2-Amino-3-carboxymuconate semialdehyde <=> 2-Aminomuconate semialdehyde. 2-Amino-3-carboxymuconate semialdehyde <=> 2-Aminomuconate semialdehyde + CO2 (R04323, EC 4.1.1.45). Catalysed by aminocarboxymuconate-semialdehyde decarboxylase: I6J39_28925.
7. 2-Aminomuconate semialdehyde <=> 2-Aminomuconate. 2-Aminomuconate semialdehyde + NAD+ + H2O <=> 2-Aminomuconate + H+ + NADH (R03889, EC 1.2.1.32). Catalysed by aminomuconate-semialdehyde/2-hydroxymuconate-6-semialdehyde dehydrogenase: I6J39_28950.

Trans-cinnamate degradation, trans-cinnamate => acetyl-CoA (module M00545, partly present)
1. trans-Cinnamate <=> cis-3-(3-Carboxyethenyl)-3,5-cyclohexadiene-1,2-diol. trans-Cinnamate + Oxygen + NADH + H+ <=> cis-3-(3-Carboxyethenyl)-3,5-cyclohexadiene-1,2-diol + NAD+ (R06783, EC 1.14.12.19). Catalysed by 3-phenylpropionate/trans-cinnamate dioxygenase ferredoxin reductase component: I6J39_07640, I6J39_09455.
2. cis-3-(3-Carboxyethenyl)-3,5-cyclohexadiene-1,2-diol <=> trans-2,3-Dihydroxycinnamate. Reaction R06785.
